A KEGG organism pathway
Organism: Mycobacterium tuberculosis KZN 605 (Prokaryotes > Bacteria > Actinomycetota > Mycobacterium)
Derived from the reference map by orthology, which does not show that the pathway is active here.

Reactions:
- 2-Hydroxy-2,4-pentadienoate => 4-Hydroxy-2-oxopentanoate. 2-Hydroxy-2,4-pentadienoate + H2O <=> 4-Hydroxy-2-oxopentanoate (R02601, EC 4.2.1.80). Catalysed by 2-keto-4-pentenoate hydratase: TBXG_003551.
- 4-Hydroxy-2-oxopentanoate => Pyruvate + Acetaldehyde. Acetaldehyde + Pyruvate <=> 4-Hydroxy-2-oxopentanoate (R00750, EC 4.1.3.39). Catalysed by 4-hydroxy 2-oxovalerate aldolase: TBXG_003488, TBXG_003549.
- Acetaldehyde => Acetyl-CoA. Acetaldehyde + CoA + NAD+ <=> Acetyl-CoA + NADH + H+ (R00228, EC 1.2.1.10). Catalysed by acetaldehyde dehydrogenase: TBXG_003550.
- trans-Cinnamate => cis-3-(3-Carboxyethenyl)-3,5-cyclohexadiene-1,2-diol. trans-Cinnamate + Oxygen + NADH + H+ <=> cis-3-(3-Carboxyethenyl)-3,5-cyclohexadiene-1,2-diol + NAD+ (R06783, EC 1.14.12.19). Catalysed by 3-phenylpropionate/trans-cinnamate dioxygenase ferredoxin reductase component: TBXG_002107.
- 2-Carboxy-2,5-dihydro-5-oxofuran-2-acetate => 2-Oxo-2,3-dihydrofuran-5-acetate. 2-Carboxy-2,5-dihydro-5-oxofuran-2-acetate <=> 2-Oxo-2,3-dihydrofuran-5-acetate + CO2 (R03470, EC 4.1.1.44). Catalysed by 4-carboxymuconolactone decarboxylase: TBXG_000779.
- 3,4-Dihydroxy-9,10-secoandrosta-1,3,5(10)-triene-9,17-dione => 3-Hydroxy-5,9,17-trioxo-4,5:9,10-disecoandrosta-1(10),2-dien-4-oate. 3,4-Dihydroxy-9,10-secoandrosta-1,3,5(10)-triene-9,17-dione + Oxygen <=> 3-Hydroxy-5,9,17-trioxo-4,5:9,10-disecoandrosta-1(10),2-dien-4-oate (R04597, EC 1.13.11.25). Catalysed by 3,4-dihydroxy-9,10-secoandrosta-1,3,5(10)-triene-9,17-dione 4,5-dioxygenase: TBXG_003582.
- 3-Hydroxy-5,9,17-trioxo-4,5:9,10-disecoandrosta-1(10),2-dien-4-oate => 3-[(3aS,4S,7aS)-7a-Methyl-1,5-dioxo-octahydro-1H-inden-4-yl]propanoate. 3-Hydroxy-5,9,17-trioxo-4,5:9,10-disecoandrosta-1(10),2-dien-4-oate + H2O <=> 3-[(3aS,4S,7aS)-7a-Methyl-1,5-dioxo-octahydro-1H-inden-4-yl]propanoate + (2Z,4Z)-2-Hydroxyhexa-2,4-dienoate (R09883, EC 3.7.1.17). Catalysed by 4,5:9,10-diseco-3-hydroxy-5,9,17-trioxoandrosta-1(10),2-diene-4-oate hydrolase: TBXG_003583.
- Phenylpropanoate => cis-3-(Carboxy-ethyl)-3,5-cyclo-hexadiene-1,2-diol. Phenylpropanoate + Oxygen + NADH + H+ <=> cis-3-(Carboxy-ethyl)-3,5-cyclo-hexadiene-1,2-diol + NAD+ (R06782, EC 1.14.12.19). Catalysed by 3-phenylpropionate/trans-cinnamate dioxygenase ferredoxin reductase component: TBXG_002107.
- 1-Hydroxymethylnaphthalene => 1-Naphthaldehyde. 1-Hydroxymethylnaphthalene + NAD+ <=> 1-Naphthaldehyde + NADH + H+ (R06917, EC 1.1.1.1). Catalysed by S-(hydroxymethyl)glutathione dehydrogenase / alcohol dehydrogenase: TBXG_000769; alcohol dehydrogenase, propanol-preferring: TBXG_002114.
- (2-Naphthyl)methanol => 2-Naphthaldehyde. (2-Naphthyl)methanol + NAD+ <=> 2-Naphthaldehyde + NADH + H+ (R06927, EC 1.1.1.1). Catalysed by S-(hydroxymethyl)glutathione dehydrogenase / alcohol dehydrogenase: TBXG_000769; alcohol dehydrogenase, propanol-preferring: TBXG_002114.

Name of this pathway: Degradation of aromatic compounds - Mycobacterium tuberculosis KZN 605
KEGG pathway mtz01220
Class: Pathway map

Microorganisms are known to be capable of degrading diverse chemical substances including man-made chemicals in the environment that are mostly aromatic compounds. This diagram illustrates combination patterns of reaction modules for biodegradation of aromatic compounds, consisting of three main types of ring dihydroxylation modules, followed by meta- or ortho-cleavage modules, together with an optional preprocessing module for converting methyl group to carboxyl group on the aromatic ring.
